A KEGG organism pathway
Organism: Mycolicibacterium smegmatis INHR1 (Prokaryotes > Bacteria > Actinomycetota > Mycolicibacterium)
Derived from the reference map by orthology, which does not show that the pathway is active here.

## Reaction sequence 1
Step 1: Very-long-chain acyl-CoA => Very-long-chain alpha-carboxyacyl-CoA. ATP + Very-long-chain acyl-CoA + HCO3- <=> ADP + Orthophosphate + Very-long-chain alpha-carboxyacyl-CoA (R13256, EC 6.4.1.-). Catalysed by acetyl-CoA/propionyl-CoA/long-chain acyl-CoA carboxylase, biotin carboxylase, biotin carboxyl carrier protein: LI99_09010; long-chain acyl-CoA carboxylase carboxyl transferase subunit: LI99_31595; propionyl-CoA/long-chain acyl-CoA carboxylase carboxyl transferase subunit: LI99_09040; acyl-CoA carboxylase epsilon subunit: LI99_09035.
Step 2: New starting compound: Meromycolic acid => Meromycoloyl-[acp Pks13]. ATP + Meromycolic acid + Acyl-carrier protein <=> AMP + Diphosphate + Meromycoloyl-[acp Pks13] (R13274, EC 6.2.1.-). Catalysed by fatty acyl-AMP ligase FadD32: LI99_31605.
Step 3: Meromycoloyl-[acp Pks13] + Very-long-chain alpha-carboxyacyl-CoA + alpha,alpha-Trehalose => Trehalose mycolic-beta-ketoester. Meromycoloyl-[acp] + Very-long-chain alpha-carboxyacyl-CoA + alpha,alpha-Trehalose <=> Trehalose mycolic-beta-ketoester + CoA + CO2 + Acyl-carrier protein (R13275). Catalysed by polyketide synthase 13: LI99_31600.
Step 4: Trehalose mycolic-beta-ketoester => Trehalose monomycolate. Trehalose monomycolate + NADP+ <=> Trehalose mycolic-beta-ketoester + NADPH + H+ (R13276). Catalysed by mycolic acid reductase: LI99_23360.
Step 5: Trehalose monomycolate => Trehalose dimycolate. 2 Trehalose monomycolate <=> alpha,alpha-Trehalose + Trehalose dimycolate (R13277, EC 2.3.1.122). Catalysed by diacylglycerol O-acyltransferase / trehalose O-mycolyltransferase / mycolyltransferase Ag85: LI99_10360, LI99_17820, LI99_31630, LI99_31635, LI99_32540.
Step 6: From the product of step 4: Trehalose monomycolate => mAGP. Trehalose monomycolate + AGP <=> alpha,alpha-Trehalose + mAGP (R13278, EC 2.3.1.-). Catalysed by diacylglycerol O-acyltransferase / trehalose O-mycolyltransferase / mycolyltransferase Ag85: LI99_10360, LI99_17820, LI99_31630, LI99_31635, LI99_32540.
Step 7: From the product of step 4: Trehalose monomycolate + D-Glucose => Glucose monomycolate. Trehalose monomycolate + D-Glucose <=> alpha,alpha-Trehalose + Glucose monomycolate (R13280, EC 2.3.1.-). Catalysed by diacylglycerol O-acyltransferase / trehalose O-mycolyltransferase / mycolyltransferase Ag85: LI99_10360, LI99_17820, LI99_31630, LI99_31635, LI99_32540.

## Reaction sequence 2 (genes listed for only part of it)
Step 1: Acetyl-CoA => Malonyl-CoA. ATP + Acetyl-CoA + HCO3- <=> ADP + Orthophosphate + Malonyl-CoA (R00742, EC 6.4.1.2). Catalysed by acetyl-CoA/propionyl-CoA/long-chain acyl-CoA carboxylase, biotin carboxylase, biotin carboxyl carrier protein: LI99_09010; acetyl-CoA/propionyl-CoA carboxylase carboxyl transferase subunit: LI99_21460.
Step 2: Malonyl-CoA + Acyl-carrier protein => Malonyl-[acyl-carrier protein]. Malonyl-CoA + Acyl-carrier protein <=> CoA + Malonyl-[acyl-carrier protein] (R01626, EC 2.3.1.39, 2.3.1.-). Catalysed by [acyl-carrier-protein] S-malonyltransferase: LI99_06790, LI99_21440; fatty acid synthase, bacteria type: LI99_23540.
Step 3: Long-chain acyl-CoA + Malonyl-[acyl-carrier protein] => Long-chain 3-oxoacyl-[acyl-carrier protein]. Reaction R13257. No gene is listed for this step.
Step 4: From the product of step 2: Long-chain acyl-[acyl-carrier protein] + Malonyl-[acyl-carrier protein] => Long-chain 3-oxoacyl-[acyl-carrier protein]. Long-chain acyl-[acyl-carrier protein] + Malonyl-[acyl-carrier protein] <=> Long-chain 3-oxoacyl-[acyl-carrier protein] + CO2 + Acyl-carrier protein (R13258, EC 2.3.1.293). Catalysed by meromycolic acid 3-oxoacyl-[acyl-carrier protein] synthase I: LI99_21450.
Step 5: Long-chain 3-oxoacyl-[acyl-carrier protein] => Long-chain (3R)-3-hydroxyacyl-[acyl-carrier protein]. Long-chain (3R)-3-hydroxyacyl-[acyl-carrier protein] + NADP+ <=> Long-chain 3-oxoacyl-[acyl-carrier protein] + NADPH + H+ (R13259, EC 1.1.1.-). Catalysed by meromycolic acid 3-oxoacyl-[acyl-carrier protein] reductase: LI99_15670.
Step 6: Long-chain (3R)-3-hydroxyacyl-[acyl-carrier protein] => Long-chain trans-2-enoyl-[acyl-carrier protein]. Long-chain (3R)-3-hydroxyacyl-[acyl-carrier protein] <=> Long-chain trans-2-enoyl-[acyl-carrier protein] + H2O (R13260, EC 4.2.1.-). Catalysed by meromycolic acid (3R)-3-hydroxyacyl-[acyl-carrier protein] dehydratase HadA: LI99_06680; meromycolic acid (3R)-3-hydroxyacyl-[acyl-carrier protein] dehydratase HadB: LI99_06685; meromycolic acid (3R)-3-hydroxyacyl-[acyl-carrier protein] dehydratase HadAB: LI99_33375.
Step 7: Long-chain trans-2-enoyl-[acyl-carrier protein] => Long-chain acyl-[acyl-carrier protein]. Long-chain acyl-[acyl-carrier protein] + NAD+ <=> Long-chain trans-2-enoyl-[acyl-carrier protein] + NADH + H+ (R13261, EC 1.3.1.118). Catalysed by meromycolic acid enoyl-[acyl-carrier protein] reductase: LI99_15675.
Step 8: From the product of step 2: Very-long-chain acyl-[acyl-carrier protein] + Malonyl-[acyl-carrier protein] => Very-long-chain 3-oxoacyl-[acyl-carrier protein]. Very-long-chain acyl-[acyl-carrier protein] + Malonyl-[acyl-carrier protein] <=> Very-long-chain 3-oxoacyl-[acyl-carrier protein] + CO2 + Acyl-carrier protein (R13262, EC 2.3.1.293). Catalysed by meromycolic acid 3-oxoacyl-[acyl-carrier protein] synthase I: LI99_21450.
Step 9: Very-long-chain 3-oxoacyl-[acyl-carrier protein] => Very-long-chain (3R)-3-hydroxyacyl-[acyl-carrier protein]. Very-long-chain (3R)-3-hydroxyacyl-[acyl-carrier protein] + NADP+ <=> Very-long-chain 3-oxoacyl-[acyl-carrier protein] + NADPH + H+ (R13263, EC 1.1.1.-). Catalysed by meromycolic acid 3-oxoacyl-[acyl-carrier protein] reductase: LI99_15670.
Step 10: Very-long-chain (3R)-3-hydroxyacyl-[acyl-carrier protein] => Very-long-chain trans-2-enoyl-[acyl-carrier protein]. Very-long-chain (3R)-3-hydroxyacyl-[acyl-carrier protein] <=> Very-long-chain trans-2-enoyl-[acyl-carrier protein] + H2O (R13264, EC 4.2.1.-). Catalysed by meromycolic acid (3R)-3-hydroxyacyl-[acyl-carrier protein] dehydratase HadA: LI99_06680; meromycolic acid (3R)-3-hydroxyacyl-[acyl-carrier protein] dehydratase HadB: LI99_06685; meromycolic acid (3R)-3-hydroxyacyl-[acyl-carrier protein] dehydratase HadAB: LI99_33375.
Step 11: Very-long-chain trans-2-enoyl-[acyl-carrier protein] => Very-long-chain acyl-[acyl-carrier protein]. Very-long-chain acyl-[acyl-carrier protein] + NAD+ <=> Very-long-chain trans-2-enoyl-[acyl-carrier protein] + NADH + H+ (R13265, EC 1.3.1.118). Catalysed by meromycolic acid enoyl-[acyl-carrier protein] reductase: LI99_15675.
Step 12: From the product of step 2: Ultra-long-chain mono-unsaturated acyl-[acyl-carrier protein] + Malonyl-[acyl-carrier protein] => Ultra-long-chain mono-unsaturated 3-oxo-fatty acyl-[acyl-carrier protein]. Ultra-long-chain mono-unsaturated acyl-[acyl-carrier protein] + Malonyl-[acyl-carrier protein] <=> Ultra-long-chain mono-unsaturated 3-oxo-fatty acyl-[acyl-carrier protein] + CO2 + Acyl-carrier protein (R13266, EC 2.3.1.293). Catalysed by meromycolic acid 3-oxoacyl-[acyl-carrier protein] synthase I: LI99_21450.
Step 13: Ultra-long-chain mono-unsaturated 3-oxo-fatty acyl-[acyl-carrier protein] => Ultra-long-chain mono-unsaturated (3R)-3-hydroxyacyl-[acyl-carrier protein]. Ultra-long-chain mono-unsaturated (3R)-3-hydroxyacyl-[acyl-carrier protein] + NADP+ <=> Ultra-long-chain mono-unsaturated 3-oxo-fatty acyl-[acyl-carrier protein] + NADPH + H+ (R13267, EC 1.1.1.-). Catalysed by meromycolic acid 3-oxoacyl-[acyl-carrier protein] reductase: LI99_15670.
Step 14: Ultra-long-chain mono-unsaturated (3R)-3-hydroxyacyl-[acyl-carrier protein] => Ultra-long-chain mono-unsaturated trans-2-enoyl-[acyl-carrier protein]. Ultra-long-chain mono-unsaturated (3R)-3-hydroxyacyl-[acyl-carrier protein] <=> Ultra-long-chain mono-unsaturated trans-2-enoyl-[acyl-carrier protein] + H2O (R13268, EC 4.2.1.-). Catalysed by meromycolic acid (3R)-3-hydroxyacyl-[acyl-carrier protein] dehydratase HadA: LI99_06680; meromycolic acid (3R)-3-hydroxyacyl-[acyl-carrier protein] dehydratase HadB: LI99_06685; meromycolic acid (3R)-3-hydroxyacyl-[acyl-carrier protein] dehydratase HadAB: LI99_33375.
Step 15: Ultra-long-chain mono-unsaturated trans-2-enoyl-[acyl-carrier protein] => Ultra-long-chain mono-unsaturated acyl-[acyl-carrier protein]. Ultra-long-chain mono-unsaturated acyl-[acyl-carrier protein] + NAD+ <=> Ultra-long-chain mono-unsaturated trans-2-enoyl-[acyl-carrier protein] + NADH + H+ (R13269, EC 1.3.1.118). Catalysed by meromycolic acid enoyl-[acyl-carrier protein] reductase: LI99_15675.
Step 16: From the product of step 2: Ultra-long-chain di-unsaturated acyl-[acyl-carrier protein] + Malonyl-[acyl-carrier protein] => Ultra-long-chain di-unsaturated 3-oxo-fatty acyl-[acyl-carrier protein]. Ultra-long-chain di-unsaturated acyl-[acyl-carrier protein] + Malonyl-[acyl-carrier protein] <=> Ultra-long-chain di-unsaturated 3-oxo-fatty acyl-[acyl-carrier protein] + CO2 + Acyl-carrier protein (R13270, EC 2.3.1.294). Catalysed by meromycolic acid 3-oxoacyl-[acyl-carrier protein] synthase II: LI99_05995, LI99_21455.
Step 17: Ultra-long-chain di-unsaturated 3-oxo-fatty acyl-[acyl-carrier protein] => Ultra-long-chain di-unsaturated (3R)-3-hydroxyacyl-[acyl-carrier protein]. Ultra-long-chain di-unsaturated (3R)-3-hydroxyacyl-[acyl-carrier protein] + NADP+ <=> Ultra-long-chain di-unsaturated 3-oxo-fatty acyl-[acyl-carrier protein] + NADPH + H+ (R13271, EC 1.1.1.-). Catalysed by meromycolic acid 3-oxoacyl-[acyl-carrier protein] reductase: LI99_15670.
Step 18: Ultra-long-chain di-unsaturated (3R)-3-hydroxyacyl-[acyl-carrier protein] => Ultra-long-chain di-unsaturated trans-2-enoyl-[acyl-carrier protein]. Ultra-long-chain di-unsaturated (3R)-3-hydroxyacyl-[acyl-carrier protein] <=> Ultra-long-chain di-unsaturated trans-2-enoyl-[acyl-carrier protein] + H2O (R13272, EC 4.2.1.-). Catalysed by meromycolic acid (3R)-3-hydroxyacyl-[acyl-carrier protein] dehydratase HadB: LI99_06685; meromycolic acid (3R)-3-hydroxyacyl-[acyl-carrier protein] dehydratase HadC: LI99_06690; meromycolic acid (3R)-3-hydroxyacyl-[acyl-carrier protein] dehydratase HadD: LI99_04705.
Step 19: Ultra-long-chain di-unsaturated trans-2-enoyl-[acyl-carrier protein] => Ultra-long-chain di-unsaturated acyl-[acyl-carrier protein]. Ultra-long-chain di-unsaturated acyl-[acyl-carrier protein] + NAD+ <=> Ultra-long-chain di-unsaturated trans-2-enoyl-[acyl-carrier protein] + NADH + H+ (R13273, EC 1.3.1.118). Catalysed by meromycolic acid enoyl-[acyl-carrier protein] reductase: LI99_15675.

## Further reactions
* Trehalose dimycolate => Mycolic acid. Trehalose dimycolate + H2O <=> Mycolic acid + Trehalose monomycolate (R13279). Catalysed by trehalose dimycolate hydrolase: LI99_07640; trehalose dimycolate hydrolase: LI99_10435.
* Apo-[acyl-carrier protein] => Acyl-carrier protein. CoA + Apo-[acyl-carrier protein] <=> Adenosine 3',5'-bisphosphate + Acyl-carrier protein (R01625, EC 2.7.8.7). Catalysed by holo-[acyl-carrier protein] synthase: LI99_23535; enterobactin synthetase component D / holo-[acyl-carrier protein] synthase: LI99_13180.

## Other genes on the map
* LI99_10620: acyl carrier protein [K02078]
* LI99_21445: acyl carrier protein [K02078]
* LI99_28550: acyl-ACP desaturase [K03921; EC 1.14.19.2, 1.14.19.11, 1.14.19.26]
* LI99_25960: acyl-ACP desaturase [K03922; EC 1.14.19.2, 1.14.19.-]
* LI99_04535: SAM-dependent methyltransferase [K26590; EC 2.1.1.-]
* LI99_06735: SAM-dependent methyltransferase [K26595]

The pathway described above: Mycolic acid biosynthesis - Mycolicibacterium smegmatis INHR1
KEGG pathway msn00074
Class: Metabolism > Lipid metabolism

Mycolic acids are alpha-alkyl, beta-hydroxy long-chain fatty acids, which are essential components of the cell walls of mycobacteria and related bacteria such as Nocardia and Rhodococcus. The structures of mycolic acids are composed of a meromycolic chain and an alpha-branch. Functional groups and carbon chain lengths vary depending on the genus, species and strain levels of bacteria. Corynebacteria also synthesize mycolic acids, called corynomycolic acids, which are shorter and less modified than mycobacterial mycolic acids. In mycobacteria, the biosynthetic pathway starts with de novo synthesis and elongation of fatty acids by FAS I and FAS II, respectively. FAS II products undergo further elongation, desaturation and modification to produce meromycolic acids, while carboxylation of very-long-chain acyl-CoA further elongated by FAS I yields carboxyacyl-CoA (alpha-branch). Mycolic beta-ketoester formed by condensation of the activated meromycolic chain and the carboxylated acyl chain, upon reduction, leads to the mature mycolate, TMM (trehalose monomycolate). Mycolyltransferase (Ag85) then catalyzes the transfer of a mycolate from TMM to the cell wall arabinogalactan and to other TMMs to form mAGP and TDM (trehalose dimycolate), respectively.

## Modules complete in this genome
* Mycolic acid biosynthesis, meromycolic acid + alpha-carboxyacyl-CoA + trehalose => TMM => TDM/mAGP/GMM (M00887)
